One subsystem of Brevundimonas-naejangsanensis (paromita98/RECONSTRUCTION-OF-GENOME-SCALE-METABOLIC-MODEL), a genome-scale metabolic model of Brevundimonas naejangsanensis: 4 reactions and 2 genes.

reaction | equation | compartment | EC | gene rule | PMID
Formate:NADP+ oxidoreductase | NADP + Formate → CO2 + NADPH | cytosol | 1.17.1.10 | NZ_CP032707_1_2897107_2895122 | -
Formate:tetrahydrofolate ligase (ADP-forming) | ATP + Formate + Tetrahydrofolate → Phosphate + ADP + 10-Formyltetrahydrofolate | cytosol | 6.3.4.3 | - | -
5,10-Methenyltetrahydrofolate 5-hydrolase(decyclizing) | H2O + 5-10-Methenyltetrahydrofolate ⇌ H+ + 10-Formyltetrahydrofolate | cytosol | 3.5.4.9 | NZ_CP032707_1_2434179_2433292 | -
5,10-methylenetetrahydrofolate:NADP+ oxidoreductase | NADP + 5-10-Methylenetetrahydrofolate ⇌ NADPH + 5-10-Methenyltetrahydrofolate | cytosol | 1.5.1.5 | NZ_CP032707_1_2434179_2433292 | -

Genes: NZ_CP032707_1_2897107_2895122, NZ_CP032707_1_2434179_2433292

Subsystem: reductive acetyl coenzyme A pathway I (homoacetogenic bacteria)